One subsystem of universal_model_io (krotlkpt/D_glgC_FBA), a genome-scale metabolic model of an organism or community that the file does not name: 11 reactions.
The model file names no subsystems; reactions are grouped by the subsystem or pathway that their identifiers have in BiGG, VMH, KEGG or MetaCyc, so a group may be only a fragment of its pathway.

- 4-Hydroxyphenylacetate + H+ + Nicotinamide adenine dinucleotide - reduced + O2 -> 3-4-Dihydroxyphenylacetate + H2O + Nicotinamide adenine dinucleotide in the cytosol. 4 hydroxyphenylacetate 3 monooxygenase nadh (EC 1.14.14.9), no gene assigned.
- 3-4-Dihydroxyphenylacetate + O2 -> 2-Hydroxy-5-carboxymethylmuconate-Semialdehyde + H+ in the cytosol. 3 4 dihydroxyphenylacetate 2 3 dioxygenase (EC 1.13.11.15), no gene assigned.
- 2-Hydroxy-5-carboxymethylmuconate-Semialdehyde + H2O + Nicotinamide adenine dinucleotide -> 5-Carboxymethyl-2-hydroxymuconate + 2 H+ + Nicotinamide adenine dinucleotide - reduced in the cytosol. 4 carboxy 2 hydroxymuconate 6 semialdehyde dehydrogenase (EC 1.1.1.312, 1.2.1.60), no gene assigned.
- 5-Carboxymethyl-2-hydroxymuconate -> 5-Carboxy-2-oxohept-3-enedioate in the cytosol. 5 carboxymethyl 2 hydroxymuconate delta isomerase (EC 5.3.3.10), no gene assigned.
- 5-Carboxy-2-oxohept-3-enedioate + H+ -> 2-Hydroxyhepta-2-4-dienedioate + CO2 in the cytosol. 5 carboxy 2 oxohept 3 enedioate decarboxylation, no gene assigned.
- 2-Hydroxyhepta-2-4-dienedioate + H2O -> 4-Hydroxy-2-ketopimelate in the cytosol. 2hh24dd hydratase, no gene assigned.
- 4-Hydroxy-2-ketopimelate -> Pyruvate + Succinic semialdehyde in the cytosol. 4h2kpi Lyase (EC 4.1.2.52), no gene assigned.
- 4-Hydroxyphenylacetate + Flavin adenine dinucleotide reduced + O2 -> 3-4-Dihydroxyphenylacetate + Flavin adenine dinucleotide oxidized + H2O in the cytosol. 4 hydroxyphenylacetate 3 monooxygenase FADH2 (EC 1.14.14.9), no gene assigned.
- 4 Hydroxyphenylacetic acid C8H8O3 + H+ + Nicotinamide adenine dinucleotide - reduced + O2 -> 3-4-Dihydroxyphenylacetate + H2O + Nicotinamide adenine dinucleotide in the cytosol. 4 hydroxyphenylacetate 3 monooxygenase nadh (EC 1.14.14.9), no gene assigned.
- 3-4-Dihydroxyphenylacetate + O2 -> 2-Hydroxy-5-carboxymethylmuconate-Semialdehyde + H+ in the cytosol. 3 4 dihydroxyphenylacetate 2 3 dioxygenase (EC 1.13.11.15), no gene assigned.
- 4 Hydroxyphenylacetic acid C8H8O3 + Flavin adenine dinucleotide reduced + O2 -> 3-4-Dihydroxyphenylacetate + Flavin adenine dinucleotide oxidized + H2O in the cytosol. 4 hydroxyphenylacetate 3 monooxygenase FADH2 (EC 1.14.14.9), no gene assigned.

Subsystem: 4 hydroxyphenylacetate catabolism